Amino sugar and nucleotide sugar metabolism in Borrelia garinii NMJW1
Subsystem of Path2Models BMID000000142564, a genome-scale metabolic model of Borrelia garinii NMJW1. It holds 15 reactions and 13 genes.
The model assigns no subsystems; reactions are grouped by the KEGG pathway of their KEGG reaction, so a group may be only a fragment of its pathway. Arrows are two-way because the pipeline did not curate directions.

- H(+) + diphosphate(3-) + UDP-D-glucose(2-) <=> H(+) + UTP (3-) + alpha-D-glucose 1-phosphate(2-) in the intracellular. UTP:alpha-D-glucose-1-phosphate uridylyltransferase (EC 2.7.7.9), encoded by BgCN_0208. KEGG R00289.
- UDP-alpha-D-galacturonate <=> UDP-alpha-D-glucuronate(3-) in the intracellular. UDP-glucuronate 4-epimerase (EC 5.1.3.6), encoded by BgCN_0457. KEGG R01385.
- H2O + N-acetyl-D-glucosamine 6-phosphate <=> acetate + 2-ammonio-2-deoxy-D-glucopyranose 6-phosphate(1-) in the intracellular. N-Acetyl-D-glucosamine-6-phosphate amidohydrolase (EC 3.5.1.25), encoded by BgCN_0149. KEGG R02059.
- H2O + 2-ammonio-2-deoxy-D-glucopyranose 6-phosphate(1-) <=> NH4(+) + beta-D-fructofuranose 6-phosphate(2-) in the intracellular. D-glucosamine-6-phosphate aminohydrolase (ketol isomerizing) (EC 3.5.99.6), encoded by BgCN_0150. KEGG R00765.
- beta-D-fructofuranose 6-phosphate(2-) <=> alpha-D-glucose 6-phosphate(2-) in the intracellular. alpha-D-Glucose 6-phosphate ketol-isomerase (EC 5.3.1.9), encoded by BgCN_0757. KEGG R02740.
- 2 H(+) + alpha-D-glucose 6-phosphate(2-) + Protein histidine <=> D-glucopyranose + Protein N(pi)-phospho-L-histidine in the intracellular. Protein-N(pai)-phosphohistidine:sugar N(pai)-phosphotransferase (EC 2.7.1.69), encoded by BgCN_0117 or BgCN_0576 or BgCN_0672. KEGG R02738.
- 2 H(+) + N-acetyl-beta-muramate 6-phosphate + Protein histidine <=> N-acetylmuramate + Protein N(pi)-phospho-L-histidine in the intracellular. Protein-N(pai)-phosphohistidine:sugar N(pai)-phosphotransferase (EC 2.7.1.69), encoded by BgCN_0576. KEGG R08559.
- beta-D-fructofuranose 6-phosphate(2-) <=> D-mannopyranose 6-phosphate(2-) in the intracellular. D-mannose-6-phosphate aldose-ketose-isomerase (EC 5.3.1.8), encoded by BgCN_0413. KEGG R00772, R01819.
- L-glutamine zwitterion + beta-D-fructofuranose 6-phosphate(2-) <=> 2-ammonio-2-deoxy-D-glucopyranose 6-phosphate(1-) + L-glutamate in the intracellular. L-glutamine:D-fructose-6-phosphate isomerase (deaminating) (EC 2.6.1.16), encoded by BgCN_0150. KEGG R00768.
- H(+) + CoA + N-acetyl-D-glucosamine 6-phosphate <=> acetyl-CoA(4-) + 2-ammonio-2-deoxy-D-glucopyranose 6-phosphate(1-) in the intracellular. acetyl-CoA:D-glucosamine-6-phosphate N-acetyltransferase (EC 2.3.1.4), encoded by BgCN_0149. KEGG R02058.
- UDP-N-acetyl-alpha-D-glucosamine(2-) + phosphoenolpyruvate <=> UDP-N-acetyl-3-O-(1-carboxylatovinyl)-alpha-D-glucosamine + phosphate in the intracellular. Phosphoenolpyruvate:UDP-N-acetyl-D-glucosamine 1-carboxyvinyl-transferase (EC 2.5.1.7), encoded by BgCN_0492. KEGG R00660.
- H(+) + NADH(2-) + UDP-N-acetyl-3-O-(1-carboxylatovinyl)-alpha-D-glucosamine <=> UDP-N-acetyl-alpha-D-muramate + NAD(+) in the intracellular. UDP-N-acetylmuramate:NADP+ oxidoreductase (EC 1.1.1.158), encoded by BgCN_0618. KEGG R03191.
- H(+) + UDP-N-acetyl-3-O-(1-carboxylatovinyl)-alpha-D-glucosamine + NADPH <=> NADP(+) + UDP-N-acetyl-alpha-D-muramate in the intracellular. UDP-N-acetylmuramate:NADP+ oxidoreductase (EC 1.1.1.158), encoded by BgCN_0618. KEGG R03192.
- N-acetyl-D-glucosamine 6-phosphate <=> N-acetyl-D-mannosamine-6-phosphate in the intracellular. N-Acetyl-D-glucosamine 6-phosphate 2-epimerase (EC 5.1.3.9), encoded by BgCN_0671. KEGG R02087.
- N,N'-diacetylchitobiose + H2O <=> 2 N-acetyl-D-glucosamine in the intracellular. chitobiose N-acetylglucosaminohydrolase (EC 3.2.1.52), encoded by BgCN_0644. KEGG R00022, R06141.

Genes: BgCN_0117, BgCN_0576, BgCN_0672, BgCN_0757, BgCN_0413, BgCN_0208, BgCN_0457, BgCN_0150, BgCN_0149, BgCN_0492, BgCN_0618, BgCN_0671, BgCN_0644